ML_bin_16_pep (JianfengLiu1/Biohydrogen_GEMs_iMeta): Purine metabolism
Organism: an organism or community that the file does not name
5 reactions and 5 genes.
The model file names no subsystems; reactions are grouped by the subsystem or pathway that their identifiers have in BiGG, VMH, KEGG or MetaCyc, so a group may be only a fragment of its pathway.

reaction | equation | compartment | EC | gene rule | PMID
Deoxyadenosine kinase | ATP + Deoxyadenosine => ADP + DAMP + H+ | cytosol | 2.7.1.145, 2.7.1.74, 2.7.1.76 | ML_bin_16_GM001962 | -
Deoxyguanosine kinase | ATP + Deoxyguanosine => ADP + DGMP + H+ | cytosol | 2.7.1.113, 2.7.1.145, 2.7.1.74 | ML_bin_16_GM001545 or ML_bin_16_GM001973 | -
GDPDPKE | ATP + GTP + 6 H+ => AMP + PppGpp | cytosol | - | ML_bin_16_GM001077 | -
PPGPPDPE | H2O + PppGpp => GTP + 7 H+ + Diphosphate | cytosol | - | ML_bin_16_GM001077 | -
Nucleoside diphosphate kinase  ATPIDP | ATP + IDP <=> ADP + ITP | cytosol | 2.7.4.6 | ML_bin_16_GM000617 | -

Genes: ML_bin_16_GM001962, ML_bin_16_GM001545, ML_bin_16_GM001973, ML_bin_16_GM001077, ML_bin_16_GM000617